BiGGr 562_59070: Transport, Outer Membrane
Organism: Escherichia coli (genome 562.59070)
39 reactions and 21 genes.
The model file names no subsystems; reactions are grouped by the subsystem or pathway that their identifiers have in BiGG, VMH, KEGG or MetaCyc, so a group may be only a fragment of its pathway.

1. Guanine transport via diffusion (extracellular to periplasm) (GUAtex)
   guanine [extracellular space] ⇌ guanine [periplasm]
   Genes: LKCBGMGM_03604

2. inosine transport via diffusion (extracellular to periplasm) (INStex)
   inosine [extracellular space] ⇌ inosine [periplasm]
   Genes: LKCBGMGM_03604

3. maltoseMaltotriose transport via diffusion (extracellular to periplasm) irreversible (MALTtexi)
   maltose [extracellular space] → maltose [periplasm]
   Genes: LKCBGMGM_04379

4. deoxyuridine transport via diffusion (extracellular to periplasm) (DURItex)
   2'-deoxyuridine [extracellular space] ⇌ 2'-deoxyuridine [periplasm]
   Genes: LKCBGMGM_03604

5. aerobactin secretion (to extracellular) (ARBTNtex)
   aerobactinate(3-) [periplasm] + hydron [periplasm] → aerobactinate(3-) [extracellular space] + hydron [cytosol]

6. uridine transport via diffusion (extracellular to periplasm) (URItex)
   uridine [extracellular space] ⇌ uridine [periplasm]
   Genes: LKCBGMGM_03604

7. protoheme transport irreversible out via diffusion (periplasm to extracellular) (PHEMEtiex)
   ferroheme b(2-) [periplasm] → ferroheme b(2-) [extracellular space]

8. Fatty acid (dodecanoate) transport via facilitated irreversible diffusion (extracellular to periplasm) (DDCAtexi)
   dodecanoate [extracellular space] → dodecanoate [periplasm]
   Genes: LKCBGMGM_01422

9. Tetradecanoate transport via facilitated irreversible diffusion (extracellular to periplasm) (TTDCAtexi)
   tetradecanoate [extracellular space] → tetradecanoate [periplasm]
   Genes: LKCBGMGM_01422

10. Hexadecanoate transport via facilitated irreversible diffusion (extracellular to periplasm) (HDCAtexi)
   hexadecanoate [extracellular space] → hexadecanoate [periplasm]
   Genes: LKCBGMGM_01422

11. Octadecanoate transport via facilitated irreversible diffusion (extracellular to periplasm) (OCDCAtexi)
   octadecanoate [extracellular space] → octadecanoate [periplasm]
   Genes: LKCBGMGM_01422

12. Octadecenoate (n-C18:1) transport via facilitated irreversible diffusion (extracellular to periplasm) (OCDCEAtexi)
   oleate [extracellular space] → oleate [periplasm]
   Genes: LKCBGMGM_01422

13. adenosine transport via diffusion (extracellular to periplasm) (ADNtex)
   adenosine [extracellular space] ⇌ adenosine [periplasm]
   Genes: LKCBGMGM_03604

14. deoxyadenosine transport via diffusion (extracellular to periplasm) (DADNtex)
   2'-deoxyadenosine [extracellular space] ⇌ 2'-deoxyadenosine [periplasm]
   Genes: LKCBGMGM_03604

15. deoxycytidine transport via diffusion (extracellular to periplasm) (DCYTtex)
   2'-deoxycytidine [extracellular space] ⇌ 2'-deoxycytidine [periplasm]
   Genes: LKCBGMGM_03604

16. N-acetylneuraminate transport via diffusion (extracellular to periplasm) (ACNAMtex)
   N-acetyl-beta-neuraminate [extracellular space] ⇌ N-acetyl-beta-neuraminate [periplasm]
   Genes: LKCBGMGM_04142 or LKCBGMGM_03011 or LKCBGMGM_01537

17. copper transport out via proton antiport (CUt3)
   copper(1+) [cytosol] + hydron [extracellular space] → copper(1+) [extracellular space] + hydron [cytosol]
   Genes: LKCBGMGM_03411 and LKCBGMGM_03409 and LKCBGMGM_03410 and LKCBGMGM_03408

18. Tetradecenoate transport via facilitated irreversible diffusion (extracellular to periplasm) (TTDCEAtexi)
   myristoleate [extracellular space] → myristoleate [periplasm]
   Genes: LKCBGMGM_01422

19. Hexadecenoate transport via facilitated irreversible diffusion (extracellular to periplasm) (HDCEAtexi)
   palmitoleate [extracellular space] → palmitoleate [periplasm]
   Genes: LKCBGMGM_01422

20. myo-inositol phosphate transport via diffusion (extracellular to periplasm) (MINOHPtexi)
   myo-inositol hexakisphosphate(12-) [extracellular space] → myo-inositol hexakisphosphate(12-) [periplasm]

21. Chloramphenicol transport via TolC system (CMtpp)
   chloramphenicol [periplasm] + hydron [periplasm] → chloramphenicol [extracellular space] + hydron [cytosol]
   Genes: (LKCBGMGM_03550 and LKCBGMGM_00672 and LKCBGMGM_01319) or (LKCBGMGM_03550 and LKCBGMGM_00672 and LKCBGMGM_03551)

22. Minocycline transport via TolC system (MINCYCtpp)
   hydron [periplasm] + minocycline zwitterion [periplasm] → hydron [cytosol] + minocycline zwitterion [extracellular space]
   Genes: (LKCBGMGM_03550 and LKCBGMGM_00672 and LKCBGMGM_01319) or (LKCBGMGM_03550 and LKCBGMGM_00672 and LKCBGMGM_03551)

23. Doxorubicin transport via TolC system (DOXRBCNtpp)
   doxorubicin [periplasm] + hydron [periplasm] → doxorubicin [extracellular space] + hydron [cytosol]
   Genes: (LKCBGMGM_03550 and LKCBGMGM_00672 and LKCBGMGM_03551) or (LKCBGMGM_03550 and LKCBGMGM_00672 and LKCBGMGM_01319)

24. Tetracycline transport via TolC system (TTRCYCtpp)
   hydron [periplasm] + tetracycline zwitterion [periplasm] → hydron [cytosol] + tetracycline zwitterion [extracellular space]
   Genes: (LKCBGMGM_03550 and LKCBGMGM_00672 and LKCBGMGM_01319) or (LKCBGMGM_03550 and LKCBGMGM_00672 and LKCBGMGM_03551)

25. Methane Transport(extracellular via diffusion) (CH4tex)
   methane [extracellular space] ⇌ methane [periplasm]

26. 2,3-dihydroxypropane 1-sulfonate transport via diffusion (DHPStex)
   3-sulfopropanediol(1-) [extracellular space] ⇌ 3-sulfopropanediol(1-) [periplasm]
   Genes: LKCBGMGM_04555

27. 2-Deoxy-D-glucose transport via diffusion (extracellular) (2DGLCtex)
   2-deoxy-D-glucopyranose [extracellular space] ⇌ 2-deoxy-D-glucopyranose [periplasm]
   Genes: LKCBGMGM_02402 or LKCBGMGM_03786 or LKCBGMGM_01537 or LKCBGMGM_03011

28. sulphoquinovose transport via diffusion (SQtex)
   6-sulfo-alpha-D-quinovose(1-) [extracellular space] ⇌ 6-sulfo-alpha-D-quinovose(1-) [periplasm]
   Genes: LKCBGMGM_04555

29. Cob(1)alamin transport via ton system (extermal) (CBL1tonex)
   cob(I)alamin(1-) [extracellular space] + hydron [periplasm] → cob(I)alamin(1-) [periplasm] + hydron [cytosol]
   Genes: LKCBGMGM_02652 and LKCBGMGM_00697 and LKCBGMGM_00696 and LKCBGMGM_04453

30. Cobinamide transport via ton system (extermal) (CBItonex)
   cobinamide [extracellular space] + hydron [periplasm] → cobinamide [periplasm] + hydron [cytosol]
   Genes: LKCBGMGM_02652 and LKCBGMGM_00697 and LKCBGMGM_00696 and LKCBGMGM_04453

31. Ai2 transport, outer membrane (AI2tex)
   (2R,4S)-2-methyltetrahydrofuran-2,3,3,4-tetrol [extracellular space] ⇌ (2R,4S)-2-methyltetrahydrofuran-2,3,3,4-tetrol [periplasm]
   Genes: LKCBGMGM_01537 or LKCBGMGM_03011 or LKCBGMGM_03786 or LKCBGMGM_02402

32. cesium transport via diffusion (CS1tex)
   caesium(1+) [extracellular space] ⇌ caesium(1+) [periplasm]
   Genes: LKCBGMGM_03011 or LKCBGMGM_01537 or LKCBGMGM_03786 or LKCBGMGM_02402

33. Adenosylcobalimin transport via ton system (extermal) (ADOCBLtonex)
   cobamamide [extracellular space] + hydron [periplasm] → cobamamide [periplasm] + hydron [cytosol]
   Genes: LKCBGMGM_02652 and LKCBGMGM_00697 and LKCBGMGM_00696 and LKCBGMGM_04453

34. methylphosphonic acid transport via diffusion (extracellular to periplasm) (MEPNtex)
   methylphosphonate(1-) [extracellular space] ⇌ methylphosphonate(1-) [periplasm]
   Genes: LKCBGMGM_03011 or LKCBGMGM_03786 or LKCBGMGM_01537 or LKCBGMGM_02402

35. p-aminobenzoyl glutamate transport via diffusion (extracellular to periplasm) (4ABZGLUtex)
   N-(4-aminobenzoyl)-L-glutamate [extracellular space] ⇌ N-(4-aminobenzoyl)-L-glutamate [periplasm]
   Genes: LKCBGMGM_03786 or LKCBGMGM_02402 or LKCBGMGM_01537 or LKCBGMGM_03011

36. Novobiocin transport via TolC system (NOVBCNtpp)
   hydron [periplasm] + novobiocin [periplasm] → hydron [cytosol] + novobiocin [extracellular space]
   Genes: (LKCBGMGM_03550 and LKCBGMGM_00672 and LKCBGMGM_01319) or (LKCBGMGM_03550 and LKCBGMGM_00672 and LKCBGMGM_03551)

37. Novobiocin transport via diffusion (extracellular to periplasm) (NOVBCNtex)
   novobiocin [extracellular space] ⇌ novobiocin [periplasm]
   Genes: none (spontaneous)

38. Rifampin transport via TolC system (RFAMPtpp)
   hydron [periplasm] + rifampicin [periplasm] → hydron [cytosol] + rifampicin [extracellular space]
   Genes: (LKCBGMGM_03550 and LKCBGMGM_00672 and LKCBGMGM_03551) or (LKCBGMGM_03550 and LKCBGMGM_00672 and LKCBGMGM_01319)

39. Rifampin transport via diffusion (extracellular to periplasm) (RFAMPtex)
   rifampicin [extracellular space] ⇌ rifampicin [periplasm]
   Genes: none (spontaneous)

Genes: LKCBGMGM_03604, LKCBGMGM_04379, LKCBGMGM_01422, LKCBGMGM_04142, LKCBGMGM_03011, LKCBGMGM_01537, LKCBGMGM_03411, LKCBGMGM_03409, LKCBGMGM_03410, LKCBGMGM_03408, LKCBGMGM_03550, LKCBGMGM_00672, LKCBGMGM_01319, LKCBGMGM_03551, LKCBGMGM_04555, LKCBGMGM_02402, LKCBGMGM_03786, LKCBGMGM_02652, LKCBGMGM_00697, LKCBGMGM_00696, LKCBGMGM_04453